SRR22360833_bin.12 (ParkinsonLab/Chicken_microbiome): UDP-N-acetylmuramoyl-pentapeptide biosynthesis III (meso-diaminopimelate containing)
Organism: an organism or community that the file does not name
4 reactions and 4 genes.

- Phosphoenolpyruvate + UDP-N-acetylglucosamine → Phosphate + UDP-N-acetylglucosamine enolpyruvate in the cytosol. Phosphoenolpyruvate:UDP-N-acetyl-D-glucosamine 1-carboxyvinyl-transferase (EC 2.5.1.7), encoded by k141_102680_2226_3467 or k141_172768_6815_7864. KEGG R00660; MetaNetX MNXR105032.
- H+ + NADH + UDP-N-acetylglucosamine enolpyruvate → NAD + UDP-MurNAc in the cytosol. UDP-N-acetylmuramate:NADP+ oxidoreductase (EC 1.3.1.98, 1.1.1.158), encoded by k141_65445_1141_1977. MetaNetX MNXR108012.
- ATP + L-Alanine + UDP-MurNAc → H+ + ADP + Phosphate + UDP-N-acetylmuramoyl-L-alanine in the cytosol. UDP-N-acetylmuramate:L-alanine ligase (ADP-forming) (EC 6.3.2.8), encoded by k141_114129_11419_12744. MetaNetX MNXR105039.
- H+ + NADPH + UDP-N-acetylglucosamine enolpyruvate → NADP + UDP-MurNAc in the cytosol. UDP-N-acetylmuramate:NADP+ oxidoreductase (EC 1.3.1.98, 1.1.1.158), encoded by k141_65445_1141_1977. MetaNetX MNXR105041.